Phenylpropanoid biosynthesis in Alicycliphilus denitrificans (strain DSM 14773 / CIP 107495 / K601)
Subsystem of Path2Models BMID000000141259, a genome-scale metabolic model of Alicycliphilus denitrificans (strain DSM 14773 / CIP 107495 / K601). It holds 1 reaction and 1 gene.
The model assigns no subsystems; reactions are grouped by the KEGG pathway of their KEGG reaction, so a group may be only a fragment of its pathway. Arrows are two-way because the pipeline did not curate directions.

reaction | equation | compartment | EC | gene rule | PMID
MNXR6970_i: Coniferyl aldehyde:NADP oxidoreductase | H2O + NADP(+) + coniferyl aldehyde <-> 2 H(+) + ferulate + NADPH | intracellular | 1.2.1.68 | MetaCyc_GHU6_1201_MONOMER | -